# Cardiolipin Biosynthesis CL(20:2(11Z,14Z)/14:0/20:2(11Z,14Z)/22:5(4Z,7Z,10Z,13Z,16Z)) (PW230675)

Organism: Homo sapiens
Category: Metabolic

## Summary
Cardiolipin (CL) is an important component of the inner mitochondrial membrane where it constitutes about 20% of the total lipid composition. It is essential for the optimal function of numerous enzymes that are involved in mitochondrial energy metabolism (Wikipedia). Cardiolipin biosynthesis occurs mainly in the mitochondria, but there also exists an alternative synthesis route for CDP-diacylglycerol that takes place in the endoplasmic reticulum. This second route may supplement this pathway. All membrane-localized enzymes are coloured dark green in the image. First, dihydroxyacetone phosphate (or glycerone phosphate) from glycolysis is used by the cytosolic enzyme glycerol-3-phosphate dehydrogenase [NAD(+)] to synthesize sn-glycerol 3-phosphate. Second, the mitochondrial outer membrane enzyme glycerol-3-phosphate acyltransferase esterifies an acyl-group to the sn-1 position of sn-glycerol 3-phosphate to form 1-acyl-sn-glycerol 3-phosphate (lysophosphatidic acid or LPA). Third, the enzyme 1-acyl-sn-glycerol-3-phosphate acyltransferase converts LPA into phosphatidic acid (PA or 1,2-diacyl-sn-glycerol 3-phosphate) by esterifying an acyl-group to the sn-2 position of the glycerol backbone. PA is then transferred to the inner mitochondrial membrane to continue cardiolipin synthesis. Fourth, magnesium-dependent phosphatidate cytidylyltransferase catalyzes the conversion of PA into CDP-diacylglycerol. Fifth, CDP-diacylglycerol--glycerol-3-phosphate 3-phosphatidyltransferase synthesizes phosphatidylglycerophosphate (PGP). Sixth, phosphatidylglycerophosphatase and protein-tyrosine phosphatase dephosphorylates PGP to form phosphatidylglycerol (PG). Last, cardiolipin synthase catalyzes the synthesis of cardiolipin by transferring a phosphatidyl group from a second CDP-diacylglycerol to PG. It requires a divalent metal cation cofactor.

## Reactions among these elements
1. Dihydroxyacetone phosphate + NADH => Glycerol 3-phosphate + NAD; catalyst: Glycerol-3-phosphate dehydrogenase [NAD(+)], cytoplasmic (GPD1)
2. Eicosadienoyl-CoA + Glycerol 3-phosphate => Coenzyme A + LysoPA(20:2(11Z,14Z)/0:0); catalyst: Glycerol-3-phosphate acyltransferase (GPAM)

## Proteins
Glycerol-3-phosphate dehydrogenase [NAD(+)], cytoplasmic (GPD1, P21695); 1-Acyl-sn-glycerol-3-phosphate acyltransferase epsilon (AGPAT5, Q9NUQ2); Phosphatidate cytidylyltransferase 2 (CDS2, O95674); CDP-diacylglycerol--glycerol-3-phosphate 3-phosphatidyltransferase, mitochondrial (PGS1, Q32NB8); Phosphatidylglycerophosphatase and protein-tyrosine phosphatase 1 (PTPMT1, Q8WUK0); Cardiolipin synthase (CRLS1, Q9UJA2); Glycerol-3-phosphate acyltransferase

## Genes in the diagram
GPAM

## Metabolites
Coenzyme A; Cytidine monophosphate; Cytidine triphosphate; Dihydroxyacetone phosphate; Eicosadienoyl-CoA; Glycerol 3-phosphate; Hydrogen Ion; LysoPA(20:2(11Z,14Z)/0:0); NAD; NADH; PA(20:2(11Z,14Z)/14:0); PG(16:0/16:0); Phosphate; Pyrophosphate; Tetradecanoyl-CoA ; Water

## References
PMID 16678169, PMID 21173190, PMID 22409430, PMID 18238778, PMID 16460752